alpha-Linolenic acid metabolism in Pseudomonas putida (strain KT2440)
Subsystem of Path2Models BMID000000141875, a genome-scale metabolic model of Pseudomonas putida (strain KT2440). It holds 10 reactions and 22 genes.
The model assigns no subsystems; reactions are grouped by the KEGG pathway of their KEGG reaction, so a group may be only a fragment of its pathway. Arrows are two-way because the pipeline did not curate directions.

1. R07899 (MNXR17658_i), EC 2.3.1.16
   CoA + OPC4-3-ketoacyl-CoA <=> acetyl-CoA(4-) + jasmonoyl-CoA  (intracellular)
   Genes: PP_2137 or PP_3280 or MetaCyc_GIXO_1417_MONOMER or MetaCyc_GIXO_3356_MONOMER or MetaCyc_GIXO_3431_MONOMER or MetaCyc_GIXO_3830_MONOMER or MetaCyc_GIXO_2200_MONOMER

2. R07902 (MNXR60559_i), EC 3.1.2.20, 3.2.1.-
   H2O + jasmonoyl-CoA <=> H(+) + CoA + (+)-7-iso-jasmonate  (intracellular)
   Genes: MetaCyc_GIXO_2380_MONOMER or MetaCyc_GIXO_4856_MONOMER

3. R07895 (MNXR17654_i), EC 2.3.1.16
   CoA + OPC6-3-ketoacyl-CoA <=> acetyl-CoA(4-) + OPC4-CoA  (intracellular)
   Genes: PP_2137 or PP_3280 or MetaCyc_GIXO_1417_MONOMER or MetaCyc_GIXO_3356_MONOMER or MetaCyc_GIXO_3431_MONOMER or MetaCyc_GIXO_3830_MONOMER or MetaCyc_GIXO_2200_MONOMER

4. R07891 (MNXR17650_i), EC 2.3.1.16
   CoA + OPC8-3-ketoacyl-CoA <=> acetyl-CoA(4-) + OPC6-CoA  (intracellular)
   Genes: PP_2137 or PP_3280 or MetaCyc_GIXO_1417_MONOMER or MetaCyc_GIXO_3356_MONOMER or MetaCyc_GIXO_3431_MONOMER or MetaCyc_GIXO_3830_MONOMER or MetaCyc_GIXO_2200_MONOMER

5. R07898 (MNXR17657_i), EC 1.1.1.211, 1.1.1.35
   H(+) + NADH(2-) + OPC4-3-ketoacyl-CoA <=> OPC4-3-hydroxyacyl-CoA + NAD(+)  (intracellular)
   Genes: MetaCyc_GIXO_2109_MONOMER or MetaCyc_GIXO_3831_MONOMER or MetaCyc_GIXO_2199_MONOMER

6. R07897 (MNXR17656_i), EC 4.2.1.17, 4.2.1.74
   H2O + OPC4-trans-2-enoyl-CoA <=> OPC4-3-hydroxyacyl-CoA  (intracellular)
   Genes: MetaCyc_GIXO_1453_MONOMER or MetaCyc_GIXO_2280_MONOMER or MetaCyc_GIXO_3346_MONOMER or MetaCyc_GIXO_3360_MONOMER or MetaCyc_GIXO_3802_MONOMER or MetaCyc_GIXO_3808_MONOMER or MetaCyc_GIXO_1890_MONOMER or MetaCyc_GIXO_3359_MONOMER or MetaCyc_GIXO_3434_MONOMER or MetaCyc_GIXO_4109_MONOMER

7. R07894 (MNXR17653_i), EC 1.1.1.211, 1.1.1.35
   H(+) + NADH(2-) + OPC6-3-ketoacyl-CoA <=> OPC6-3-hydroxyacyl-CoA + NAD(+)  (intracellular)
   Genes: MetaCyc_GIXO_2109_MONOMER or MetaCyc_GIXO_3831_MONOMER or MetaCyc_GIXO_2199_MONOMER

8. R07893 (MNXR17652_i), EC 4.2.1.17, 4.2.1.74
   H2O + OPC6-trans-2-enoyl-CoA <=> OPC6-3-hydroxyacyl-CoA  (intracellular)
   Genes: MetaCyc_GIXO_1453_MONOMER or MetaCyc_GIXO_2280_MONOMER or MetaCyc_GIXO_3346_MONOMER or MetaCyc_GIXO_3360_MONOMER or MetaCyc_GIXO_3802_MONOMER or MetaCyc_GIXO_3808_MONOMER or MetaCyc_GIXO_1890_MONOMER or MetaCyc_GIXO_3359_MONOMER or MetaCyc_GIXO_3434_MONOMER or MetaCyc_GIXO_4109_MONOMER

9. R07890 (MNXR17649_i), EC 1.1.1.211, 1.1.1.35
   H(+) + NADH(2-) + OPC8-3-ketoacyl-CoA <=> OPC8-3-hydroxyacyl-CoA + NAD(+)  (intracellular)
   Genes: MetaCyc_GIXO_2109_MONOMER or MetaCyc_GIXO_3831_MONOMER or MetaCyc_GIXO_2199_MONOMER

10. R07889 (MNXR17648_i), EC 4.2.1.17, 4.2.1.74
   H2O + OPC8-trans-2-enoyl-CoA <=> OPC8-3-hydroxyacyl-CoA  (intracellular)
   Genes: MetaCyc_GIXO_1453_MONOMER or MetaCyc_GIXO_2280_MONOMER or MetaCyc_GIXO_3346_MONOMER or MetaCyc_GIXO_3360_MONOMER or MetaCyc_GIXO_3802_MONOMER or MetaCyc_GIXO_3808_MONOMER or MetaCyc_GIXO_1890_MONOMER or MetaCyc_GIXO_3359_MONOMER or MetaCyc_GIXO_3434_MONOMER or MetaCyc_GIXO_4109_MONOMER